superpathway of chorismate metabolism in Limosilactobacillus ingluviei
Subsystem of Lactobacillus ingluviei strain DSM 14792 (Tjmoutinho/Lactobacillus), a genome-scale metabolic model of Limosilactobacillus ingluviei. It holds 3 reactions and 1 gene.
The model file names no subsystems; reactions are grouped by the subsystem or pathway that their identifiers have in BiGG, VMH, KEGG or MetaCyc, so a group may be only a fragment of its pathway.

reaction | equation | compartment | EC | gene rule | PMID
GTP 7,8-8,9-dihydrolase | H2O + GTP → Formate + H+ + 7,8-Dihydroneopterin 3'-triphosphate | cytosol | 3.5.4.16 | 148604_._4_._peg_._1605 | -
1,4-dihydroxy-2-naphthoate octaprenyltransferase | 1-4-Dihydroxy-2-naphthoate + Farnesylfarnesylgeraniol → CO2 + PPi + 2-Demethylmenaquinol 8 | cytosol | 2.5.1.74 | - | -
S-adenosylmethione:2-demthylmenaquinole methyltransferase (menaquinone 8) | S-Adenosyl-L-methionine + 2-Demethylmenaquinol 8 → S-Adenosyl-homocysteine + H+ + Menaquinol 8 | cytosol | 2.1.1.163 | - | -